blankName (saracardoso/Metabolic_Models): Pentose phosphate pathway
Organism: Homo sapiens
29 reactions and 29 genes.

- ribose-5-phosphate ⇌ ribulose-5-phosphate in the endoplasmic reticulum. MAR04351 (EC 5.3.1.6), encoded by RPIA. PMID 14690456, 14988808, 15234337, 2843500.
- ribose-1-phosphate → ribose-5-phosphate in the cytosol. MAR04354 (EC 5.4.2.2, 5.4.2.7), encoded by PGM1 or PGM2. PMID 14953458, 3023765, 5769188, 8050998. Closed in the default model.
- ATP + ribose-5-phosphate → AMP + H+ + PRPP in the cytosol. MAR04052 (EC 2.7.6.1), encoded by PRPS2 or PRPS1 or PRPS1L1. PMID 11101685, 7572345.
- ADP + H+ + ribose-5-phosphate ⇌ ATP + ribose in the cytosol. MAR04350 (EC 2.7.1.15), encoded by BABAM2 or RBKS. PMID 13295274, 17618002.
- H+ + NADH + ribose ⇌ NAD+ + ribitol in the cytosol. MAR04841 (EC 1.2.1.5), encoded by ALDH3B1 or ALDH3A1 or ALDH3B2 or ALDH1A3. PMID 15234337.
- ribose-5-phosphate ⇌ ribulose-5-phosphate in the cytosol. MAR04352 (EC 5.3.1.6), encoded by RPIA. PMID 14690456, 14988808, 15234337, 2843500.
- D-xylulose-5-phosphate ⇌ ribulose-5-phosphate in the cytosol. MAR04477 (EC 5.1.3.1), encoded by RPE or RPEL1. PMID 15234337, 234468, 2843500.
- 2 ribulose-5-phosphate ⇌ 2 D-xylulose-5-phosphate in the cytosol. Ribulose 5-Phosphate 3-Epimerase (EC 5.1.3.1), encoded by RPE. PMID 4382012, 13575411.
- D-xylulose-5-phosphate + erythrose-4-phosphate ⇌ fructose-6-phosphate + GAP in the cytosol. MAR04404 (EC 2.2.1.1), encoded by TKTL1 or TKTL2 or TKT. PMID 234468, 2495942, 2843500, 3089282, 5141430, 7115375, 7154948, 9924800.
- GAP + sedoheptulose-7-phosphate ⇌ erythrose-4-phosphate + fructose-6-phosphate in the cytosol. MAR04565 (EC 2.2.1.2), encoded by TALDO1. PMID 8549825.
- D-xylulose-5-phosphate + ribose-5-phosphate ⇌ GAP + sedoheptulose-7-phosphate in the cytosol. MAR04501 (EC 2.2.1.1), encoded by TKTL1 or TKTL2 or TKT. PMID 13385248, 2495942.
- ADP + H+ + sedoheptulose-1,7-bisphosphate ⇌ ATP + sedoheptulose-7-phosphate in the cytosol. MAR04567 (EC 2.7.1.11), encoded by PFKP or PFKL or PFKM. PMID 4084320, 4272358.
- H+ + sedoheptulose-1,7-bisphosphate + UDP ⇌ sedoheptulose-7-phosphate + UTP in the cytosol. MAR04568 (EC 2.7.1.11), encoded by PFKP or PFKL or PFKM. PMID 11945275.
- 2-deoxy-D-ribose-1-phosphate → 2-deoxy-D-ribose-5-phosphate in the cytosol. MAR04710 (EC 5.4.2.7), encoded by PGM2 or ST20. PMID 3023765. Closed in the default model.
- 2-deoxy-D-ribose-5-phosphate → acetaldehyde + GAP in the cytosol. MAR04398 (EC 4.1.2.4), encoded by DERA. PMID 4989681, 9226884. Closed in the default model.
- ATP + deoxyribose → 2-deoxy-D-ribose-5-phosphate + ADP + H+ in the cytosol. MAR08074 (EC 2.7.1.15), encoded by BABAM2 or RBKS. Closed in the default model.
- NAD+ + D-Arabitol ⇌ H+ + L-xylulose + NADH in the cytosol. L-Arabinitol 4-Dehydrogenase (EC 3.1.1.4), no gene assigned. PMID 16435225.
- H2O + Glycyl-Phenylalanine → glycine + phenylalanine in the cytosol. Hydrolysis of Glycylphenylalanine, no gene assigned. Closed in the default model.
- glucose-6-phosphate + NADP+ → glucono-1,5-lactone-6-phosphate + H+ + NADPH in the endoplasmic reticulum. MAR04304 (EC 1.1.1.49), encoded by G6PD. PMID 15774558, 16756494, 2753047, 4169027.
- glucono-1,5-lactone-6-phosphate + H2O → 6-phospho-D-gluconate + H+ in the endoplasmic reticulum. MAR04623 (EC 3.1.1.31), encoded by H6PD or PGLS. PMID 3858849, 3932573, 6852020, 971315.
- 6-phospho-D-gluconate + NADP+ → CO2 + NADPH + ribulose-5-phosphate in the endoplasmic reticulum. MAR04473 (EC 1.1.1.44), encoded by PGD. PMID 12398160, 1504088, 15558954, 16756494, 2753047, 3943305, 6212636, 7194116, 7225115, 7623792.
- glucono-1,5-lactone-6-phosphate + H+ + NADH ⇌ glucose-6-phosphate + NAD+ in the endoplasmic reticulum. MAR08653 (EC 3.1.1.31), encoded by H6PD or PGLS.
- glucono-1,5-lactone-6-phosphate + H+ + NADPH → glucose-6-phosphate + NADP+ in the cytosol. MAR04306 (EC 1.1.1.49), encoded by G6PD. PMID 15774558, 16756494, 2753047, 4169027. Closed in the default model.
- 3 glucose-6-phosphate + 3 NADP+ → 3 glucono-1,5-lactone-6-phosphate + 3 H+ + 3 NADPH in the cytosol. Glucose 6-Phosphate Dehydrogenase, encoded by G6PD. PMID 4382012, 13575411.
- glucono-1,5-lactone-6-phosphate + H2O → 6-phospho-D-gluconate + H+ in the cytosol. MAR04625 (EC 3.1.1.31), encoded by H6PD or PGLS. PMID 3858849, 3932573, 6852020, 971315.
- 6-phospho-D-gluconate + NADP+ → CO2 + NADPH + ribulose-5-phosphate in the cytosol. MAR04474 (EC 1.1.1.44), encoded by PGD. PMID 12398160, 1504088, 15558954, 16756494, 2753047, 3943305, 6212636, 7194116, 7225115, 7623792. Closed in the default model.
- 6-phospho-D-gluconate + ADP + H+ ⇌ ATP + D-gluconic acid in the cytosol. MAR04476 (EC 2.3.1.57), encoded by SAT1 or SAT2. PMID 10978316.
- 3 6-phospho-D-gluconate + 3 NADP+ → 3 CO2 + 3 NADPH + 3 ribulose-5-phosphate in the cytosol. Phosphogluconate Dehydrogenase (EC 1.1.1.44), encoded by PGD. PMID 4382012, 13575411. Closed in the default model.
- 3 glucono-1,5-lactone-6-phosphate + 3 H2O → 3 6-phospho-D-gluconate + 3 H+ in the cytosol. 6-Phosphogluconolactonase (EC 3.1.1.31), encoded by PGLS. PMID 4382012, 13575411.

Genes: PRPS2, PRPS1, PRPS1L1, G6PD, BABAM2, RBKS, RPIA, PGM1, PGM2, DERA, TKTL1, TKTL2, TKT, PGD, SAT1, SAT2, RPE, RPEL1, TALDO1, PFKP, PFKL, PFKM, H6PD, PGLS, ST20, ALDH3B1, ALDH3A1, ALDH3B2, ALDH1A3